One subsystem of iJM658 (Fxe/biomodels), a genome-scale metabolic model of an organism or community that the file does not name: 19 reactions and 12 genes.

1. Maltose alpha-D-glucosylmutase
   MLT <=> TRE  (cytosol)
   Genes: CgS9114_09336

2. beta-glucosidase
   H2O + CELLOB => 2 GLC  (cytosol)
   Genes: CgS9114_06112

3. Amylomaltase (maltotetraose), EC 2.4.1.25, 2.4.1.8, 3.2.1.20
   MLT + MALTTTR <=> MALTPT + GLC  (cytosol)
   Genes: CgS9114_09366

4. Amylomaltase (maltohexaose), EC 2.4.1.25
   MLT + MALTHX <=> MALTHP + GLC  (cytosol)
   Genes: CgS9114_09366

5. Amylomaltase (maltopentaose), EC 2.4.1.25, 2.4.1.8, 3.2.1.20
   MLT + MALTPT <=> MALTHX + GLC  (cytosol)
   Genes: CgS9114_09366

6. Amylomaltase (maltotriose), EC 2.4.1.25, 2.4.1.8, 3.2.1.20
   MLT + MALTTR <=> GLC + MALTTTR  (cytosol)
   Genes: CgS9114_09366

7. β-fructofuranosidase
   H2O + SUC => bFRU + GLC  (cytosol)
   Genes: CgS9114_01030 or CgS9114_03598

8. β-fructofuranosidase
   SUC6P + H2O => FRU + G6P  (cytosol)
   Genes: CgS9114_01030 or CgS9114_03598

9. trehalose 6-phosphate synthase
   UDPG + G6P => TRE6P + H + UDP  (cytosol)
   Genes: CgS9114_01110

10. Trehalose-6-phosphate phosphohydrolase
   TRE6P + H2O => TRE + PI  (cytosol)
   Genes: CgS9114_01100

11. trehalose-6-phosphate hydrolase
   TRE6P + H2O => G6P + GLC  (cytosol)

12. 1,4-beta-D-Glucan glucohydrolase
   H2O + CELLOB => 2 GLC  (cytosol)
   Genes: CgS9114_00725

13. glycogen synthase (ADPGlc)
   ADPGLC => GLYCOGEN + H + ADP  (cytosol)
   Genes: CgS9114_03593

14. starch synthase
   AMYLS1 + ADPGLC => AMYLS2 + H + ADP  (cytosol)
   Genes: CgS9114_03593

15. 1,4-alpha-glucan branching enzyme
   AMYLS2 => STAR  (cytosol)
   Genes: CgS9114_03078

16. alpha-amylase
   STAR => DEX + STAR1  (cytosol)
   Genes: CgS9114_09336

17. alpha-amylase
   2 H2O + DEX => DEX1 + 2 GLC  (cytosol)
   Genes: CgS9114_09336

18. starch phosphorylase
   PI + STAR => AMYLS1 + G1P  (cytosol)
   Genes: CgS9114_14912

19. glucose-1-phosphate adenylyltransferase (glgC)
   H + G1P + ATP => ADPGLC + PPi  (cytosol)
   Genes: CgS9114_03588

Genes: CgS9114_03593, CgS9114_09336, CgS9114_03078, CgS9114_14912, CgS9114_01100, CgS9114_01110, CgS9114_03588, CgS9114_06112, CgS9114_01030, CgS9114_03598, CgS9114_09366, CgS9114_00725

Subsystem: Starch and sucrose metabolism